Pentose and glucuronate interconversions in Lacticaseibacillus paracasei subsp. paracasei ATCC 25302 = DSM 5622 = JCM 8130
Subsystem of Lactobacillus paracasei subsp. paracasei ATCC 25302 (Tjmoutinho/Lactobacillus), a genome-scale metabolic model of Lacticaseibacillus paracasei subsp. paracasei ATCC 25302 = DSM 5622 = JCM 8130. It holds 9 reactions and 10 genes.
The model file names no subsystems; reactions are grouped by the subsystem or pathway that their identifiers have in BiGG, VMH, KEGG or MetaCyc, so a group may be only a fragment of its pathway.

1. L-ribulose-5-phosphate 4-epimerase (rxn04082_c), EC 5.1.3.4
   L-ribulose-5-phosphate ⇌ D-Xylulose5-phosphate  (cytosol)
   Genes: 525337_._3_._peg_._2082

2. ATP:D-ribulose 5-phosphotransferase (rxn01114_c), EC 2.7.1.16, 2.7.1.47
   ATP + D-Ribulose ⇌ ADP + H+ + D-Ribulose5-phosphate  (cytosol)
   Genes: 525337_._3_._peg_._1151

3. D-xylose aldose-ketose-isomerase (rxn01044_c), EC 5.3.1.5
   Xylose ⇌ D-Lyxulose  (cytosol)
   Genes: 525337_._3_._peg_._331

4. UTP:alpha-D-glucose-1-phosphate uridylyltransferase (rxn00213_c), EC 2.7.7.9
   UTP + Glucose-1-phosphate ⇌ PPi + UDP-glucose  (cytosol)
   Genes: 525337_._3_._peg_._358

5. 2-Dehydro-3-deoxy-D-gluconate:NAD+ 5-oxidoreductase (rxn01124_c), EC 1.1.1.125, 1.1.1.127
   NAD + 2-keto-3-deoxygluconate ⇌ NADH + H+ + 2,5-Diketo-3-deoxy-D-gluconate  (cytosol)
   Genes: 525337_._3_._peg_._2114 or 525337_._3_._peg_._2114

6. L-ribulose-5-phosphate 3-epimerase (rxn02321_c), EC 5.-.-.-, 5.1.3.1, 5.1.3.22
   L-ribulose-5-phosphate ⇌ L-Xylulose 5-phosphate  (cytosol)
   Genes: 525337_._3_._peg_._2385 or 525337_._3_._peg_._703

7. L-Arabitol:NADP+ 1-oxidoreductase (rxn01291_c), EC 1.1.1.21
   NADP + L-Lyxitol ⇌ NADPH + H+ + L-Arabinose  (cytosol)
   Genes: 525337_._3_._peg_._2710

8. L-Arabinose aldose-ketose-isomerase (rxn01292_c), EC 5.3.1.4
   L-Arabinose ⇌ L-Ribulose  (cytosol)
   Genes: 525337_._3_._peg_._1051

9. L-xylulose 1-phosphate glycolaldehyde-lyase (glycerone-phosphate-forming) (rxn01308_c), EC 4.1.2.19
   L-Xylulose 1-phosphate ⇌ Glycerone-phosphate + Glycolaldehyde  (cytosol)
   Genes: 525337_._3_._peg_._2657